One subsystem of KBase model GCF_001652465.1, a genome-scale metabolic model of Microbacterium aurantiacum: 10 reactions.
The model file names no subsystems; reactions are grouped by the subsystem or pathway that their identifiers have in BiGG, VMH, KEGG or MetaCyc, so a group may be only a fragment of its pathway.

- ATP + heptosyl-heptosyl-kdo2-lipidA -> ADP + 4 H+ + phospho-heptosyl-heptosyl-kdo2-lipidA in the cytosol. LPS heptose kinase I (LPS core synthesis), no gene assigned.
- ADP-L-glycero-D-manno-heptose + phospho-heptosyl-heptosyl-kdo2-lipidA -> ADP + heptosyl-phospho-heptosyl-heptosyl-kdo2-lipidA in the cytosol. heptosyltransferase III (LPS core synthesis), no gene assigned.
- ATP + heptosyl-phospho-heptosyl-heptosyl-kdo2-lipidA -> ADP + H+ + phospho-heptosyl-phospho-heptosyl-heptosyl-kdo2-lipidA in the cytosol. LPS heptose kinase II (LPS core synthesis), no gene assigned.
- CMP-KDO + phospho-heptosyl-phospho-heptosyl-heptosyl-kdo2-lipidA -> CMP + H+ + kdo-phospho-heptosyl-phospho-heptosyl-heptosyl-kdo2-lipidA in the cytosol. 3-deoxy-D-manno-octulosonic acid transferase III (LPS core biosynthesis), no gene assigned.
- 4 H+ + dTDP-rhamnose + kdo-phospho-heptosyl-phospho-heptosyl-heptosyl-kdo2-lipidA -> dTDP + inner core oligosaccharide lipid A in the cytosol. rhamnosyltransferase I (LPS core biosynthesis), no gene assigned.
- UDP-glucose + inner core oligosaccharide lipid A -> UDP + 4 H+ + glucosyl-inner core oligosaccharide lipid A in the cytosol. glucosyltransferase I (LPS core synthesis), no gene assigned.
- UDP-glucose + glucosyl-inner core oligosaccharide lipid A -> UDP + galactosyl-glucosyl-inner core oligosaccharide lipid A in the cytosol. galactosyltransferase I (LPS core synthesis), no gene assigned.
- UDP-glucose + galactosyl-glucosyl-inner core oligosaccharide lipid A -> UDP + glucosyl-galactosyl-glucosyl-inner core oligosaccharide lipid A in the cytosol. glucosyltransferase II (LPS core synthesis), no gene assigned.
- UDP-glucose + glucosyl-galactosyl-glucosyl-inner core oligosaccharide lipid A -> UDP + glucosyl-glucosyl-galactosyl-glucosyl-inner core oligosaccharide lipid A in the cytosol. glucosyltransferase III (LPS core synthesis), no gene assigned.
- ADP-L-glycero-D-manno-heptose + glucosyl-glucosyl-galactosyl-glucosyl-inner core oligosaccharide lipid A -> ADP + core oligosaccharide lipid A in the cytosol. heptosyltransferase IV (LPS core synthesis), no gene assigned.

Subsystem: Lipopolysaccharide Biosynthesis / Recycling